# Biosynthesis of secondary metabolites - Burkholderia mallei 23344 (part 2 of 3)
KEGG pathway bmal01110
Organism: Burkholderia mallei 23344 (Prokaryotes > Bacteria > Betaproteobacteria > Burkholderia)
Derived from the reference map by orthology, which does not show that the pathway is active here.

Lysine biosynthesis, DAP aminotransferase pathway, aspartate => lysine (module M00527, partly present)
(4) (2S,4S)-4-Hydroxy-2,3,4,5-tetrahydrodipicolinate <=> 2,3,4,5-Tetrahydrodipicolinate. 2,3,4,5-Tetrahydrodipicolinate + NAD+ + H2O <=> (2S,4S)-4-Hydroxy-2,3,4,5-tetrahydrodipicolinate + NADH + H+ (R04198, EC 1.17.1.8). Catalysed by 4-hydroxy-tetrahydrodipicolinate reductase: dapB (DM55_650). Alternatively: 2,3,4,5-Tetrahydrodipicolinate + NADP+ + H2O <=> (2S,4S)-4-Hydroxy-2,3,4,5-tetrahydrodipicolinate + NADPH + H+ (R04199, EC 1.17.1.8). Catalysed by 4-hydroxy-tetrahydrodipicolinate reductase: dapB.
(5) 2,3,4,5-Tetrahydrodipicolinate <=> LL-2,6-Diaminoheptanedioate. Reaction R07613. No gene is listed for this step.
(6) LL-2,6-Diaminoheptanedioate <=> meso-2,6-Diaminoheptanedioate (R02735, EC 5.1.1.7). Catalysed by diaminopimelate epimerase: dapF (DM55_462).
(7) meso-2,6-Diaminoheptanedioate <=> L-Lysine. meso-2,6-Diaminoheptanedioate <=> L-Lysine + CO2 (R00451, EC 4.1.1.20). Catalysed by diaminopimelate decarboxylase: DM55_1037, lysA (DM55_1271).

Ornithine-ammonia cycle (module M00978, partly present)
(1) Ammonia <=> L-Glutamine. ATP + L-Glutamate + Ammonia <=> ADP + Orthophosphate + L-Glutamine (R00253, EC 6.3.1.2). Catalysed by glutamine synthetase: DM55_2019, glnA (DM55_2214).
(2) L-Glutamine <=> Carbamoyl phosphate. 2 ATP + L-Glutamine + HCO3- + H2O <=> 2 ADP + Orthophosphate + L-Glutamate + Carbamoyl phosphate (R00575, EC 6.3.5.5). Catalysed by carbamoyl-phosphate synthase large subunit: carB (DM55_2745); carbamoyl-phosphate synthase small subunit: carA (DM55_2743).
(3) Carbamoyl phosphate <=> L-Citrulline. Carbamoyl phosphate + L-Ornithine <=> Orthophosphate + L-Citrulline (R01398, EC 2.1.3.3). Catalysed by ornithine carbamoyltransferase: argF (DM55_1769), argF (DM55_3012).
(4) L-Citrulline <=> N-(L-Arginino)succinate. ATP + L-Citrulline + L-Aspartate <=> AMP + Diphosphate + N-(L-Arginino)succinate (R01954, EC 6.3.4.5). Catalysed by argininosuccinate synthase: argG (DM55_561).
(5) N-(L-Arginino)succinate <=> L-Arginine. N-(L-Arginino)succinate <=> Fumarate + L-Arginine (R01086, EC 4.3.2.1). Catalysed by argininosuccinate lyase: argH (DM55_2076), DM55_265.
(6) L-Arginine <=> CO2 + Ammonia. Reaction R13308. No gene is listed for this step.

Trehalose biosynthesis, D-glucose-1P => trehalose (module M00565, partly present)
(1) D-Glucose 1-phosphate <=> ADP-glucose. Reaction R00948. No gene is listed for this step.
(2) ADP-glucose <=> Amylose. Reaction R02421. No gene is listed for this step.
(3) Amylose <=> Starch (R02110, EC 2.4.1.18). Catalysed by 1,4-alpha-glucan branching enzyme: glgB (DM55_2794).
(4) Starch <=> Maltodextrin. Starch + n H2O <=> (n+1) Maltodextrin (R11261, EC 3.2.1.68). Catalysed by isoamylase: glgX (DM55_2793).
(5) Maltodextrin <=> 1-alpha-D-[(1->4)-alpha-D-Glucosyl](n-1)-alpha-D-glucopyranoside (R01824, EC 5.4.99.15). Catalysed by (1->4)-alpha-D-glucan 1-alpha-D-glucosylmutase: treY (DM55_2790).
(6) 1-alpha-D-[(1->4)-alpha-D-Glucosyl](n-1)-alpha-D-glucopyranoside <=> alpha,alpha-Trehalose. 1-alpha-D-[(1->4)-alpha-D-Glucosyl](n-1)-alpha-D-glucopyranoside + H2O <=> alpha,alpha-Trehalose + Maltodextrin (R11256, EC 3.2.1.141). Catalysed by maltooligosyltrehalose trehalohydrolase: treZ (DM55_2792).

C10-C20 isoprenoid biosynthesis, bacteria (module M00364, partly present)
(1) Dimethylallyl diphosphate + Isopentenyl diphosphate <=> Geranyl diphosphate. Dimethylallyl diphosphate + Isopentenyl diphosphate <=> Diphosphate + Geranyl diphosphate (R01658, EC 2.5.1.1). Catalysed by farnesyl diphosphate synthase: DM55_3409.
(2) Geranyl diphosphate + Isopentenyl diphosphate <=> trans,trans-Farnesyl diphosphate. Geranyl diphosphate + Isopentenyl diphosphate <=> Diphosphate + trans,trans-Farnesyl diphosphate (R02003, EC 2.5.1.10). Catalysed by farnesyl diphosphate synthase: DM55_3409.
(3) trans,trans-Farnesyl diphosphate + Isopentenyl diphosphate <=> Geranylgeranyl diphosphate. Reaction R02061. No gene is listed for this step.

Further reactions
trans,trans-Farnesyl diphosphate <=> Presqualene diphosphate. 2 trans,trans-Farnesyl diphosphate <=> Diphosphate + Presqualene diphosphate (R00702, EC 2.5.1.21). Catalysed by farnesyl-diphosphate farnesyltransferase: DM55_3941.
Presqualene diphosphate <=> Squalene. Presqualene diphosphate + NADPH + H+ <=> Diphosphate + Squalene + NADP+ (R02872, EC 2.5.1.21). Catalysed by farnesyl-diphosphate farnesyltransferase: DM55_3941.
3-Oxo-OPC8-CoA <=> OPC6-CoA. OPC6-CoA + Acetyl-CoA <=> CoA + 3-Oxo-OPC8-CoA (R07891, EC 2.3.1.16). Catalysed by acetyl-CoA acyltransferase: DM55_73, DM55_1602.
3-Oxo-OPC6-CoA <=> OPC4-CoA. OPC4-CoA + Acetyl-CoA <=> CoA + 3-Oxo-OPC6-CoA (R07895, EC 2.3.1.16). Catalysed by acetyl-CoA acyltransferase: DM55_73, DM55_1602.
3-Oxo-OPC4-CoA <=> (+)-7-Isojasmonic acid CoA. (+)-7-Isojasmonic acid CoA + Acetyl-CoA <=> CoA + 3-Oxo-OPC4-CoA (R07899, EC 2.3.1.16). Catalysed by acetyl-CoA acyltransferase: DM55_73, DM55_1602.
Geranylgeranyl diphosphate <=> Prephytoene diphosphate. 2 Geranylgeranyl diphosphate <=> Diphosphate + Prephytoene diphosphate (R02065, EC 2.5.1.32). Catalysed by 15-cis-phytoene synthase: hpnD (DM55_134).
Prephytoene diphosphate <=> 15-cis-Phytoene. Prephytoene diphosphate <=> Diphosphate + 15-cis-Phytoene (R04218, EC 2.5.1.32). Catalysed by 15-cis-phytoene synthase: hpnD.
Acetyl-CoA <=> Acetoacetyl-CoA. 2 Acetyl-CoA <=> CoA + Acetoacetyl-CoA (R00238, EC 2.3.1.16, 2.3.1.9). Catalysed by acetyl-CoA C-acetyltransferase: DM55_1175, DM55_3164, DM55_3169, DM55_605, DM55_73; acetyl-CoA acyltransferase: DM55_73, DM55_1602.
trans-Anhydromevalonate 5-phosphate <=> Isopentenyl phosphate. trans-Anhydromevalonate 5-phosphate <=> Isopentenyl phosphate + CO2 (R12895, EC 4.1.1.126). Catalysed by flavin prenyltransferase: DM55_4084.
5-Methylphenazine-1-carboxylate <=> Pyocyanine. 5-Methylphenazine-1-carboxylate + NADH + Oxygen <=> Pyocyanine + NAD+ + CO2 + H2O (R11346, EC 1.14.13.218). Catalysed by 5-methylphenazine-1-carboxylate 1-monooxygenase: DM55_3356.
2-Phosphoglycolate <=> Glycolate. 2-Phosphoglycolate + H2O <=> Glycolate + Orthophosphate (R01334, EC 3.1.3.18). Catalysed by phosphoglycolate phosphatase: gph (DM55_4115).
Glycolate + Oxygen <=> Glyoxylate + Hydrogen peroxide (R00475, EC 1.1.3.15). Catalysed by glycolate dehydrogenase FAD-linked subunit: DM55_1372; glycolate dehydrogenase FAD-binding subunit: DM55_1373; glycolate dehydrogenase iron-sulfur subunit: DM55_1374.
Hydrogen peroxide <=> Oxygen. 2 Hydrogen peroxide <=> Oxygen + 2 H2O (R00009, EC 1.11.1.6). Catalysed by catalase: katB (DM55_4290).
Glyoxylate + L-Glutamate <=> 2-Oxoglutarate + Glycine. Glycine + 2-Oxoglutarate <=> Glyoxylate + L-Glutamate (R00372, EC 2.6.1.-). Catalysed by 2-aminoadipate transaminase: DM55_2491, DM55_4662.
Glycine <=> L-Serine. 5,10-Methylenetetrahydrofolate + Glycine + H2O <=> Tetrahydrofolate + L-Serine (R00945, EC 2.1.2.1). Catalysed by glycine hydroxymethyltransferase: DM55_2380, glyA2 (DM55_4054).
Hydroxypyruvate <=> D-Glycerate. D-Glycerate + NAD+ <=> Hydroxypyruvate + NADH + H+ (R01388, EC 1.1.1.81). Catalysed by glyoxylate/hydroxypyruvate/2-ketogluconate reductase: DM55_1901.
Hydroxypyruvate <=> D-Glycerate. D-Glycerate + NADP+ <=> Hydroxypyruvate + NADPH + H+ (R01392, EC 1.1.1.79, 1.1.1.81). Catalysed by glyoxylate/hydroxypyruvate/2-ketogluconate reductase: DM55_1901.
Glycine <=> Ammonia. Glycine + Tetrahydrofolate + NAD+ <=> 5,10-Methylenetetrahydrofolate + Ammonia + CO2 + NADH + H+ (R01221, EC 1.4.1.27). Catalysed by glycine cleavage system P protein (glycine dehydrogenase): gcvP (DM55_1124); dihydrolipoyl dehydrogenase: lpdA (DM55_2235), lpdA (DM55_3094), lpdA (DM55_3789); glycine cleavage system T protein (aminomethyltransferase): gcvT (DM55_1126); glycine cleavage system H protein: gcvH (DM55_1125).
Demethylmenaquinol <=> Menaquinol. Demethylmenaquinol + S-Adenosyl-L-methionine <=> Menaquinol + S-Adenosyl-L-homocysteine (R09736, EC 2.1.1.163). Catalysed by demethylmenaquinone methyltransferase / 2-methoxy-6-polyprenyl-1,4-benzoquinol methylase: DM55_1589.
3,4-Dihydroxy-L-phenylalanine <=> 4,5-seco-Dopa. 3,4-Dihydroxy-L-phenylalanine + Oxygen <=> 4,5-seco-Dopa (R08836, EC 1.13.11.-). Catalysed by 4,5-DOPA dioxygenase extradiol: DM55_4083.
D-Fructose 6-phosphate <=> D-Mannose 6-phosphate. D-Mannose 6-phosphate <=> D-Fructose 6-phosphate (R00772, EC 5.3.1.8). Catalysed by mannose-6-phosphate isomerase: DM55_3459; mannose-1-phosphate guanylyltransferase / mannose-6-phosphate isomerase: DM55_1473, DM55_3458, DM55_423.
D-Mannose 6-phosphate <=> D-Mannose 1-phosphate (R01818, EC 5.4.2.8). Catalysed by phosphomannomutase / phosphoglucomutase: DM55_2273.
D-Mannose 1-phosphate <=> GDP-mannose. GTP + D-Mannose 1-phosphate <=> Diphosphate + GDP-mannose (R00885, EC 2.7.7.13). Catalysed by mannose-1-phosphate guanylyltransferase / mannose-6-phosphate isomerase: DM55_1473, DM55_3458, DM55_423.
Isopenicillin N <=> Penicillin N (R04147, EC 5.1.1.17). Catalysed by isopenicillin-N epimerase: DM55_4745.
Tetracycline <=> Chlortetracycline. Tetracycline + FADH2 + Cl- + Oxygen + H+ <=> Chlortetracycline + FAD + 2 H2O (R11478, EC 1.14.19.49). Catalysed by tetracycline 7-halogenase / FADH2 O2-dependent halogenase: DM55_4314.
Uroporphyrinogen III <=> Precorrin 2. 2 S-Adenosyl-L-methionine + Uroporphyrinogen III <=> 2 S-Adenosyl-L-homocysteine + Precorrin 2 (R03194, EC 2.1.1.107). Catalysed by uroporphyrin-III C-methyltransferase: cobA (DM55_2030), cobA (DM55_4574); uroporphyrinogen III methyltransferase / synthase: DM55_2174.
Anthraniloyl-CoA <=> 2-Methylquinolin-4-ol. Anthraniloyl-CoA + 2 Malonyl-CoA <=> 2-Methylquinolin-4-ol + 3 CO2 + 3 CoA (R12049, EC 2.3.1.-). Catalysed by acyl carrier protein: acpP (DM55_1921), DM55_918.
Indoleglycerol phosphate <=> Indole. Indoleglycerol phosphate <=> Indole + D-Glyceraldehyde 3-phosphate (R02340, EC 4.2.1.20). Catalysed by tryptophan synthase alpha chain: trpA; tryptophan synthase beta chain: trpB.
L-Methionine <=> S-Adenosyl-L-methionine. Orthophosphate + Diphosphate + S-Adenosyl-L-methionine <=> ATP + L-Methionine + H2O (R00177, EC 2.5.1.6). Catalysed by S-adenosylmethionine synthetase: metK (DM55_464).
L-4-Hydroxyphenylglycine + L-Arginine + L-Serine <=> Nocardicin G. 5 ATP + 3 L-4-Hydroxyphenylglycine + L-Arginine + L-Serine + H2O <=> 5 AMP + 5 Diphosphate + Nocardicin G + L-4-Hydroxyphenylglycyl-L-arginine (R10880). Catalysed by MbtH protein: DM55_2970, DM55_3031, mbtH (DM55_4550).
Phosphoenolpyruvate <=> 3-Phosphonopyruvate (R00661, EC 5.4.2.9). Catalysed by phosphoenolpyruvate phosphomutase: aepX (DM55_4014).
3-Phosphonopyruvate <=> Phosphonoacetaldehyde. 3-Phosphonopyruvate <=> Phosphonoacetaldehyde + CO2 (R04053, EC 4.1.1.82). Catalysed by phosphonopyruvate decarboxylase: aepY (DM55_4013).
L-Serine <=> O-Acetyl-L-serine. L-Serine + Acetyl-CoA <=> O-Acetyl-L-serine + CoA (R00586, EC 2.3.1.30). Catalysed by serine O-acetyltransferase: cysE (DM55_304), DM55_3657, DM55_4485.
Monodechloroaminopyrrolnitrin <=> Aminopyrrolnitrin. Monodechloroaminopyrrolnitrin + FADH2 + Cl- + Oxygen + H+ <=> Aminopyrrolnitrin + FAD + 2 H2O (R11106, EC 1.14.19.-). Catalysed by tetracycline 7-halogenase / FADH2 O2-dependent halogenase: DM55_4314.
Prephenate <=> L-Arogenate. Oxaloacetate + L-Arogenate <=> L-Aspartate + Prephenate (R01731, EC 2.6.1.57). Catalysed by aromatic-amino-acid transaminase: DM55_4139, tyrB.
L-Arogenate <=> L-Phenylalanine. L-Arogenate <=> L-Phenylalanine + H2O + CO2 (R00691, EC 4.2.1.51, 4.2.1.91). Catalysed by cyclohexadienyl dehydratase: pheC; chorismate mutase / prephenate dehydratase: pheA.
L-Glutamate + L-Cysteine => gamma-L-Glutamyl-L-cysteine. ATP + L-Glutamate + L-Cysteine <=> ADP + Orthophosphate + gamma-L-Glutamyl-L-cysteine (R00894, EC 6.3.2.2). Catalysed by glutamate---cysteine ligase: gshA (DM55_1522), gshA (DM55_816).
trans,trans-Farnesyl diphosphate <=> di-trans,poly-cis-Undecaprenyl diphosphate. trans,trans-Farnesyl diphosphate + 8 Isopentenyl diphosphate <=> di-trans,poly-cis-Undecaprenyl diphosphate + 8 Diphosphate (R06447, EC 2.5.1.31). Catalysed by undecaprenyl diphosphate synthase: uppS (DM55_201).
trans,trans-Farnesyl diphosphate <=> all-trans-Octaprenyl diphosphate. trans,trans-Farnesyl diphosphate + 5 Isopentenyl diphosphate <=> all-trans-Octaprenyl diphosphate + 5 Diphosphate (R09248, EC 2.5.1.90). Catalysed by octaprenyl-diphosphate synthase: DM55_717.
S-Farnesyl protein <=> Protein C-terminal S-farnesyl-L-cysteine. S-Farnesyl protein + H2O <=> Protein C-terminal S-farnesyl-L-cysteine + Peptide (R09845, EC 3.4.24.84). Catalysed by STE24 endopeptidase: DM55_1868.
Acyl-carrier protein + Malonyl-CoA <=> Malonyl-[acyl-carrier protein]. Malonyl-CoA + Acyl-carrier protein <=> CoA + Malonyl-[acyl-carrier protein] (R01626, EC 2.3.1.39). Catalysed by [acyl-carrier-protein] S-malonyltransferase: fabD (DM55_1919), mdcH (DM55_2724).
Acetyl-CoA <=> Malonyl-CoA. ATP + Acetyl-CoA + HCO3- <=> ADP + Orthophosphate + Malonyl-CoA (R00742, EC 6.4.1.2). Catalysed by acetyl-CoA carboxylase, biotin carboxylase subunit: accC (DM55_3902), accC (DM55_694); acetyl-CoA carboxylase carboxyl transferase subunit alpha: accA (DM55_297); acetyl-CoA carboxylase carboxyl transferase subunit beta: accD (DM55_3295); acetyl-CoA carboxylase biotin carboxyl carrier protein: DM55_3903, accB (DM55_693).
Acetaldehyde <=> Acetate. Acetaldehyde + NAD+ + H2O <=> Acetate + NADH + H+ (R00710, EC 1.2.1.3). Catalysed by aldehyde dehydrogenase (NAD+): DM55_2178, DM55_3154.
Acetate <=> Acetyl-CoA. ATP + Acetate + CoA <=> AMP + Diphosphate + Acetyl-CoA (R00235, EC 6.2.1.1). Catalysed by acetyl-CoA synthetase: DM55_2777, acs (DM55_3989).
Propanoyl-CoA + Acetyl-CoA <=> 2-Methylacetoacetyl-CoA. Propanoyl-CoA + Acetyl-CoA <=> CoA + 2-Methylacetoacetyl-CoA (R00927, EC 2.3.1.16). Catalysed by acetyl-CoA acyltransferase: DM55_73, DM55_1602.
cis-beta-D-Glucosyl-2-hydroxycinnamate <=> cis-2-Hydroxycinnamate. cis-beta-D-Glucosyl-2-hydroxycinnamate + H2O <=> cis-2-Hydroxycinnamate + D-Glucose (R04998, EC 3.2.1.21). Catalysed by beta-glucosidase: DM55_3250, DM55_3251.
Acetaldehyde <=> Acetate. Acetaldehyde + NADP+ + H2O <=> Acetate + NADPH + H+ (R00711, EC 1.2.1.-). Catalysed by aldehyde dehydrogenase: acoD (DM55_1117).
Malonyl-CoA <=> Dodecanoyl-[acyl-carrier protein]. Malonyl-CoA + Acetyl-CoA <=> Dodecanoyl-[acyl-carrier protein] (R11671). Catalysed by 3-oxoacyl-[acyl-carrier protein] reductase: fabG (DM55_1920), DM55_2177, DM55_2555, DM55_4156, DM55_4562; enoyl-[acyl-carrier protein] reductase I: fabI (DM55_256), DM55_4432; [acyl-carrier-protein] S-malonyltransferase: fabD, mdcH.
Phosphoenolpyruvate + Glycerone <=> Pyruvate + Glycerone phosphate (R01012, EC 2.7.1.121). Catalysed by phosphoenolpyruvate---glycerone phosphotransferase subunit DhaK: DM55_3973.
Pyruvate <=> Phosphoenolpyruvate. ATP + Pyruvate + H2O <=> AMP + Phosphoenolpyruvate + Orthophosphate (R00199, EC 2.7.9.2). Catalysed by pyruvate, water dikinase: ppsA (DM55_184).
Pyruvate <=> Phosphoenolpyruvate. ATP + Pyruvate <=> ADP + Phosphoenolpyruvate (R00200, EC 2.7.1.40). Catalysed by pyruvate kinase: pyk (DM55_1691).
Pyruvate <=> Acetyl-CoA. Pyruvate + CoA + NAD+ <=> Acetyl-CoA + CO2 + NADH + H+ (R00209, EC 1.2.1.104). Catalysed by pyruvate dehydrogenase E1 component: aceE (DM55_2233), aceE (DM55_3312); dihydrolipoyl dehydrogenase: lpdA; pyruvate dehydrogenase E2 component (dihydrolipoyllysine-residue acetyltransferase): aceF (DM55_2234).
Oxaloacetate <=> Phosphoenolpyruvate. GTP + Oxaloacetate <=> GDP + Phosphoenolpyruvate + CO2 (R00431, EC 4.1.1.32). Catalysed by phosphoenolpyruvate carboxykinase (GTP): DM55_2712.
Oxaloacetate <=> Phosphoenolpyruvate. ITP + Oxaloacetate <=> IDP + Phosphoenolpyruvate + CO2 (R00726, EC 4.1.1.32). Catalysed by phosphoenolpyruvate carboxykinase (GTP): DM55_2712.
4-Coumarate <=> 4-Hydroxystyrene. 4-Coumarate <=> 4-Hydroxystyrene + CO2 (R02952, EC 4.1.1.102). Catalysed by flavin prenyltransferase: DM55_4084.
Feruloyl-CoA <=> 4-Hydroxy-3-methoxyphenyl-beta-hydroxypropanoyl-CoA. Feruloyl-CoA + H2O <=> 4-Hydroxy-3-methoxyphenyl-beta-hydroxypropanoyl-CoA (R05772, EC 4.1.2.61). Catalysed by feruloyl-CoA hydratase/lyase: DM55_4800.
4-Hydroxy-3-methoxyphenyl-beta-hydroxypropanoyl-CoA <=> 4-Hydroxy-3-methoxy-benzaldehyde. 4-Hydroxy-3-methoxyphenyl-beta-hydroxypropanoyl-CoA <=> 4-Hydroxy-3-methoxy-benzaldehyde + Acetyl-CoA (R05773, EC 4.1.2.61). Catalysed by feruloyl-CoA hydratase/lyase: DM55_4800.
Sinapyl alcohol <=> Syringyl lignin (R03919, EC 1.11.1.21). Catalysed by catalase-peroxidase: katG (DM55_1395).
L-Tyrosine <=> 3-(4-Hydroxyphenyl)pyruvate. L-Tyrosine + 2-Oxoglutarate <=> 3-(4-Hydroxyphenyl)pyruvate + L-Glutamate (R00734, EC 2.6.1.57, 2.6.1.9). Catalysed by histidinol-phosphate aminotransferase: hisC; aromatic-amino-acid transaminase: DM55_4139, tyrB.
Coniferyl alcohol <=> Guaiacyl lignin (R02596, EC 1.11.1.21). Catalysed by catalase-peroxidase: katG.
4-Coumaryl alcohol <=> p-Hydroxyphenyl lignin (R04007, EC 1.11.1.21). Catalysed by catalase-peroxidase: katG.
Dimethylallyl diphosphate <=> tRNA containing 6-isopentenyladenosine. Dimethylallyl diphosphate + tRNA adenine <=> Diphosphate + tRNA containing 6-isopentenyladenosine (R01122, EC 2.5.1.75). Catalysed by tRNA dimethylallyltransferase: miaA (DM55_1468).
Dimethylallyl diphosphate <=> 1-Hydroxy-2-methyl-2-butenyl 4-diphosphate. Dimethylallyl diphosphate + 2 Oxidized ferredoxin + H2O <=> 1-Hydroxy-2-methyl-2-butenyl 4-diphosphate + 2 Reduced ferredoxin + 2 H+ (R08210, EC 1.17.7.4). Catalysed by 4-hydroxy-3-methylbut-2-en-1-yl diphosphate reductase: ispH.
Menaquinone <=> Menaquinol. Menaquinone + H+ + NADH <=> Menaquinol + NAD+ (R02964, EC 1.6.5.2). Catalysed by NAD(P)H dehydrogenase (quinone): DM55_3893; NAD(P)H dehydrogenase (quinone): DM55_1340, wrbA (DM55_2158).
Phenazine-1-carboxylate <=> 1-Hydroxyphenazine. Phenazine-1-carboxylate + NADH + Oxygen + H+ <=> 1-Hydroxyphenazine + NAD+ + CO2 + H2O (R11578, EC 1.14.13.218). Catalysed by 5-methylphenazine-1-carboxylate 1-monooxygenase: DM55_3356.
Phylloquinol <=> Phylloquinone. Phylloquinone + NADH + H+ <=> Phylloquinol + NAD+ (R03816, EC 1.6.5.2). Catalysed by NAD(P)H dehydrogenase (quinone): DM55_3893; NAD(P)H dehydrogenase (quinone): DM55_1340, wrbA.
L-Valine <=> 3-Methyl-2-oxobutanoic acid. L-Valine + Pyruvate <=> 3-Methyl-2-oxobutanoic acid + L-Alanine (R01215, EC 2.6.1.66). Catalysed by alanine-synthesizing transaminase: DM55_24.
2-Oxoglutarate <=> Succinyl-CoA. 2-Oxoglutarate + CoA + NAD+ <=> Succinyl-CoA + CO2 + NADH + H+ (R08549, EC 1.2.1.105). Catalysed by 2-oxoglutarate dehydrogenase E1 component: sucA (DM55_3092); dihydrolipoyl dehydrogenase: lpdA; 2-oxoglutarate dehydrogenase E2 component (dihydrolipoamide succinyltransferase): sucB (DM55_3093).
L-Glutamate <=> 2-Oxoglutarate. 2 L-Glutamate + NADP+ <=> L-Glutamine + 2-Oxoglutarate + NADPH + H+ (R00114, EC 1.4.1.13). Catalysed by glutamate synthase (NADPH) large chain: DM55_1252; glutamate synthase (NADPH) small chain: gltD (DM55_1251).
L-Glutamate <=> L-Glutamyl 5-phosphate. ATP + L-Glutamate <=> ADP + L-Glutamyl 5-phosphate (R00239, EC 2.7.2.11). Catalysed by glutamate 5-kinase: proB (DM55_713).
L-Glutamate <=> N-Acetyl-L-glutamate. Acetyl-CoA + L-Glutamate <=> CoA + N-Acetyl-L-glutamate (R00259, EC 2.3.1.1). Catalysed by glutamate N-acetyltransferase / amino-acid N-acetyltransferase: argJ (DM55_734); amino-acid N-acetyltransferase: argA (DM55_2207).
N-Acetyl-L-glutamate <=> N-Acetyl-L-glutamate 5-phosphate. ATP + N-Acetyl-L-glutamate <=> ADP + N-Acetyl-L-glutamate 5-phosphate (R02649, EC 2.7.2.8). Catalysed by acetylglutamate kinase: argB (DM55_451).
L-Glutamate + L-Aspartate 4-semialdehyde <=> 2-Oxoglutarate + L-2,4-Diaminobutanoate (R06977, EC 2.6.1.76). Catalysed by diaminobutyrate-2-oxoglutarate transaminase: DM55_1047, DM55_3229.
Uroporphyrinogen I <=> Coproporphyrinogen I. Uroporphyrinogen I <=> Coproporphyrinogen I + 4 CO2 (R04972, EC 4.1.1.37). Catalysed by uroporphyrinogen decarboxylase: hemE.
Protoporphyrin <=> Magnesium protoporphyrin. ATP + Protoporphyrin + Magnesium cation + H2O <=> ADP + Orthophosphate + Magnesium protoporphyrin + 2 H+ (R03877, EC 6.6.1.1). Catalysed by magnesium chelatase subunit I: DM55_2989.
Heme <=> Heme O. Heme + H2O + trans,trans-Farnesyl diphosphate <=> Heme O + Diphosphate (R07411, EC 2.5.1.141). Catalysed by heme o synthase: cyoE (DM55_842).
Heme O <=> Heme A. Heme O + H2O + 2 Acceptor <=> Heme A + 2 Reduced acceptor (R07412, EC 1.17.99.9). Catalysed by heme a synthase: DM55_841.
Heme <=> Biliverdin-IX-delta. Heme + 3 Reduced acceptor + 3 Oxygen <=> Biliverdin-IX-delta + CO + Fe2+ + 3 Acceptor + 3 H2O (R11816, EC 1.14.99.58). Catalysed by heme oxygenase (biliverdin-IX-beta and delta-forming): DM55_943.
3-Phospho-D-glycerate <=> 3-Phospho-D-glyceroyl phosphate. ATP + 3-Phospho-D-glycerate <=> ADP + 3-Phospho-D-glyceroyl phosphate (R01512, EC 2.7.2.3). Catalysed by phosphoglycerate kinase: DM55_1690.
3-Phospho-D-glycerate <=> 3-Phosphonooxypyruvate. 3-Phospho-D-glycerate + NAD+ <=> 3-Phosphonooxypyruvate + NADH + H+ (R01513, EC 1.1.1.95). Catalysed by D-3-phosphoglycerate dehydrogenase / 2-oxoglutarate reductase: DM55_1540.
L-Serine <=> Pyruvate. L-Serine <=> Pyruvate + Ammonia (R00220, EC 4.3.1.17, 4.3.1.19). Catalysed by L-serine dehydratase: DM55_1122; threonine dehydratase: psdht (DM55_147), ilvA (DM55_1585).
L-Serine <=> O-Phospho-L-serine. O-Phospho-L-serine + H2O <=> L-Serine + Orthophosphate (R00582, EC 3.1.3.3). Catalysed by phosphoserine phosphatase: serB (DM55_3161).
O-Phospho-L-serine <=> 3-Phosphonooxypyruvate. O-Phospho-L-serine + 2-Oxoglutarate <=> 3-Phosphonooxypyruvate + L-Glutamate (R04173, EC 2.6.1.52). Catalysed by phosphoserine aminotransferase: serC (DM55_1828), serC (DM55_270).
L-Cystathionine <=> L-Homocysteine. L-Cystathionine + H2O <=> L-Homocysteine + Ammonia + Pyruvate (R01286, EC 4.4.1.13). Catalysed by cysteine-S-conjugate beta-lyase: metC (DM55_3162).
L-Homocysteine <=> L-Methionine. 5-Methyltetrahydrofolate + L-Homocysteine <=> Tetrahydrofolate + L-Methionine (R00946, EC 2.1.1.13). Catalysed by 5-methyltetrahydrofolate--homocysteine methyltransferase: metH (DM55_757), DM55_758.
2-(2'-Methylthio)ethylmalic acid <=> 3-(2'-Methylthio)ethylmalic acid (R08620, EC 4.2.1.170). Catalysed by 3-isopropylmalate/(R)-2-methylmalate dehydratase large subunit: leuC.
2-Oxo-5-methylthiopentanoic acid <=> Homomethionine. 2-Oxo-5-methylthiopentanoic acid + L-Amino acid <=> Homomethionine + 2-Oxo acid (R08622, EC 2.6.1.-). Catalysed by branched-chain amino acid aminotransferase: ilvE.
L-Homocysteine <=> L-Methionine. 5-Methyltetrahydropteroyltri-L-glutamate + L-Homocysteine <=> Tetrahydropteroyltri-L-glutamate + L-Methionine (R04405, EC 2.1.1.14). Catalysed by 5-methyltetrahydropteroyltriglutamate--homocysteine methyltransferase: metE (DM55_1801).
D-Glycerate <=> 2-Phospho-D-glycerate. D-Glycerate + ATP <=> 2-Phospho-D-glycerate + ADP (R08572, EC 2.7.1.165). Catalysed by glycerate 2-kinase: DM55_100.
2-Phospho-D-glycerate <=> Phosphoenolpyruvate. 2-Phospho-D-glycerate <=> Phosphoenolpyruvate + H2O (R00658, EC 4.2.1.11). Catalysed by enolase 1/2/3: eno (DM55_327).
2-Phospho-D-glycerate <=> 3-Phospho-D-glycerate (R01518, EC 5.4.2.11). Catalysed by 2,3-bisphosphoglycerate-dependent phosphoglycerate mutase: gpmA (DM55_823); 2,3-bisphosphoglycerate-dependent phosphoglycerate mutase: DM55_1434.
Ammonia <=> Carbamoyl phosphate. ATP + Ammonia + HCO3- <=> ADP + Carbamoyl phosphate + H2O (R00150, EC 2.7.2.2). Catalysed by carbamate kinase: arcC (DM55_3011).
Ammonia <=> L-Glutamine. L-Glutamine + H2O <=> L-Glutamate + Ammonia (R00256, EC 3.5.1.2, 6.3.5.5). Catalysed by glutaminase: glsA (DM55_4348); carbamoyl-phosphate synthase large subunit: carB; carbamoyl-phosphate synthase small subunit: carA.
L-Proline <=> (S)-1-Pyrroline-5-carboxylate. L-Proline + NAD+ <=> (S)-1-Pyrroline-5-carboxylate + NADH + H+ (R01248, EC 1.5.1.2). Catalysed by pyrroline-5-carboxylate reductase: proC (DM55_1376).
L-Proline <=> (S)-1-Pyrroline-5-carboxylate. L-Proline + NADP+ <=> (S)-1-Pyrroline-5-carboxylate + NADPH + H+ (R01251, EC 1.5.1.2). Catalysed by pyrroline-5-carboxylate reductase: proC.
L-Proline <=> (S)-1-Pyrroline-5-carboxylate. L-Proline + Quinone <=> (S)-1-Pyrroline-5-carboxylate + Hydroquinone (R01253, EC 1.5.5.2). Catalysed by RHH-type transcriptional regulator, proline utilization regulon repressor / proline dehydrogenase / delta 1-pyrroline-5-carboxylate dehydrogenase: DM55_999.
ATP + Glycerol <=> ADP + sn-Glycerol 3-phosphate (R00847, EC 2.7.1.30). Catalysed by glycerol kinase: glpK (DM55_1640).
Links 1-Acylglycerol and Glycerol. 1-Acylglycerol + H2O <=> Glycerol + Fatty acid (R01351, EC 3.1.1.23). Catalysed by acylglycerol lipase: DM55_1844.
Links D-Glyceraldehyde and D-Glycerate. D-Glyceraldehyde + NAD+ + H2O <=> D-Glycerate + NADH + H+ (R01752, EC 1.2.1.3). Catalysed by aldehyde dehydrogenase (NAD+): DM55_2178, DM55_3154.
Links Triacylglycerol and 1,2-Diacyl-sn-glycerol. Triacylglycerol + H2O <=> 1,2-Diacyl-sn-glycerol + Fatty acid (R02250, EC 3.1.1.3). Catalysed by triacylglycerol lipase: lip (DM55_3734).
CDP-diacylglycerol <=> Phosphatidylserine. CDP-diacylglycerol + L-Serine <=> CMP + Phosphatidylserine (R01800, EC 2.7.8.8). Catalysed by CDP-diacylglycerol---serine O-phosphatidyltransferase: pssA (DM55_2593).
Phosphatidylserine <=> Phosphatidylethanolamine. Phosphatidylserine <=> Phosphatidylethanolamine + CO2 (R02055, EC 4.1.1.65). Catalysed by phosphatidylserine decarboxylase: DM55_2592, DM55_3799.
Phosphatidate <=> CDP-diacylglycerol. CTP + Phosphatidate <=> Diphosphate + CDP-diacylglycerol (R01799, EC 2.7.7.41). Catalysed by phosphatidate cytidylyltransferase: DM55_200.
Phosphatidate <=> 1-Acyl-sn-glycerol 3-phosphate. Phosphatidate + CoA <=> 1-Acyl-sn-glycerol 3-phosphate + Acyl-CoA (R02241, EC 2.3.1.51). Catalysed by 1-acyl-sn-glycerol-3-phosphate acyltransferase: DM55_1617, DM55_2451.
Phosphatidylcholine <=> 1,2-Diacyl-sn-glycerol. Phosphatidylcholine + H2O <=> 1,2-Diacyl-sn-glycerol + Choline phosphate (R01312, EC 3.1.4.3). Catalysed by phospholipase C: DM55_3118, DM55_3622, DM55_4519, DM55_4813.
1,2-Diacyl-sn-glycerol <=> Phosphatidate. ATP + 1,2-Diacyl-sn-glycerol <=> ADP + Phosphatidate (R02240, EC 2.7.1.107). Catalysed by diacylglycerol kinase (ATP): DM55_2582.
Phosphatidylethanolamine <=> 1,2-Diacyl-sn-glycerol. Phosphatidylethanolamine + H2O <=> 1,2-Diacyl-sn-glycerol + Ethanolamine phosphate (R02052, EC 3.1.4.3). Catalysed by phospholipase C: DM55_3118, DM55_3622, DM55_4519, DM55_4813.
